AGORA2 Clostridium clostridioforme 2 1 49FAA: Exchange/demand reaction
Organism: Clostridium clostridioforme 2 1 49FAA
484 reactions and 132 genes.

- ATP + H2O → ADP + H+ + phosphate in the cytosol. Demand for ATP, Cytosolic, no gene assigned.
- → DNA replication in the cytosol. DNA replication, encoded by (HMPREF9467_RS17585 or HMPREF9467_RS17910) and (HMPREF9467_RS18500 or HMPREF9467_RS04515 or HMPREF9467_RS15955 or HMPREF9467_RS14730) and (HMPREF9467_RS23445 or WP_002585016.1 or HMPREF9467_RS18325) and (HMPREF9467_RS19760 or HMPREF9467_RS16275) and HMPREF9467_RS21880 and (WP_002585698.1 or HMPREF9467_RS08095 or WP_002583679.1 or HMPREF9467_RS05190) and unknown gene and HMPREF9467_RS23430 and HMPREF9467_RS06710 and HMPREF9467_RS11620 and (HMPREF9467_RS04575 or HMPREF9467_RS02645) and HMPREF9467_RS06425 and (HMPREF9467_RS24080 or HMPREF9467_RS16490 or HMPREF9467_RS13860 or HMPREF9467_RS12215 or WP_002587685.1) and HMPREF9467_RS23555 and unknown genes and (WP_002585015.1 or HMPREF9467_RS18320 or HMPREF9467_RS23450) and (HMPREF9467_RS23425 or WP_002585020.1) and HMPREF9467_RS22280 and unknown gene and (HMPREF9467_RS18620 or WP_002583384.1) and unknown gene and HMPREF9467_RS11615.
- → Protein biosynthesis in the cytosol. Protein biosynthesis, encoded by HMPREF9467_RS15410 and HMPREF9467_RS19575 and HMPREF9467_RS14855 and HMPREF9467_RS15555 and HMPREF9467_RS15370 and HMPREF9467_RS15430 and HMPREF9467_RS15400 and HMPREF9467_RS08090 and HMPREF9467_RS14835 and HMPREF9467_RS16255 and HMPREF9467_RS08910 and HMPREF9467_RS16540 and HMPREF9467_RS24925 and (WP_038259264.1_A or HMPREF9467_RS03200 or WP_038259264.1_B or WP_038259264.1_C) and HMPREF9467_RS14860 and unknown gene and HMPREF9467_RS23955 and HMPREF9467_RS15395 and HMPREF9467_RS05615 and HMPREF9467_RS23575 and HMPREF9467_RS08100 and HMPREF9467_RS08235 and HMPREF9467_RS23415 and HMPREF9467_RS15390 and HMPREF9467_RS14865 and HMPREF9467_RS15360 and (HMPREF9467_RS06740 or WP_002585416.1) and HMPREF9467_RS06505 and HMPREF9467_RS11265 and HMPREF9467_RS15495 and HMPREF9467_RS07170 and HMPREF9467_RS15415 and HMPREF9467_RS15510 and HMPREF9467_RS15420 and HMPREF9467_RS18965 and HMPREF9467_RS15435 and unknown gene and HMPREF9467_RS12955 and HMPREF9467_RS15490 and HMPREF9467_RS05820 and HMPREF9467_RS15425 and HMPREF9467_RS15500 and HMPREF9467_RS15460 and HMPREF9467_RS23970 and HMPREF9467_RS15550 and HMPREF9467_RS17955 and HMPREF9467_RS15380 and HMPREF9467_RS16545 and (HMPREF9467_RS12960 or HMPREF9467_RS18960) and (WP_002583430.1 or HMPREF9467_RS06435) and HMPREF9467_RS15385 and HMPREF9467_RS15375 and HMPREF9467_RS06820 and HMPREF9467_RS00905 and HMPREF9467_RS16780 and HMPREF9467_RS08915 and HMPREF9467_RS18970 and unknown gene and HMPREF9467_RS05505 and unknown gene and HMPREF9467_RS21550 and HMPREF9467_RS00910 and HMPREF9467_RS24935 and HMPREF9467_RS15930 and HMPREF9467_RS17545 and HMPREF9467_RS15440 and HMPREF9467_RS05085 and HMPREF9467_RS07070 and HMPREF9467_RS15445 and HMPREF9467_RS15450 and HMPREF9467_RS18975 and HMPREF9467_RS15365 and unknown gene and HMPREF9467_RS05620 and HMPREF9467_RS15455 and HMPREF9467_RS18610 and HMPREF9467_RS15405.
- → RNA transcription in the cytosol. RNA transcription, encoded by (WP_002593612.1 or HMPREF9467_RS17915 or WP_002583236.1) and (HMPREF9467_RS04810 or HMPREF9467_RS16855 or HMPREF9467_RS16485 or WP_002587686.1 or HMPREF9467_RS16895) and unknown gene and (HMPREF9467_RS07670 or HMPREF9467_RS04270) and unknown genes and HMPREF9467_RS05495 and HMPREF9467_RS23910 and HMPREF9467_RS15505 and (HMPREF9467_RS23410 or WP_002585022.1) and unknown gene and HMPREF9467_RS08855 and HMPREF9467_RS08850.
Boundary reactions, cytosol, leaves the system: 4-Hydroxy-benzyl alcohol; 5-deoxyribose; Hydroquinone; Sodium; teichuronic acid (GlcA + GalNac, 45 repeating unit).
Boundary reactions, cytosol, both ways: 4,5-dihydroxy-2,3-pentanedione; Produced biomass; Peptidoglycan polymer (n-1 subunits).
Boundary reactions, extracellular space, both ways: 1-hydroxy S-ibuprofen; 1-hydroxy S-ibuprofen-glucuronide; 1-OH-midazolam-glucuronide; 1-OH-midazolam; 2-Dehydro-3-deoxy-D-gluconate; 2-hydroxy-atorvastatin-acid / ortho-hydroxy-atorvastatin acid; 2-hydroxy-atorvastatin-acyl-glucuronide; 2-hydroxy-atorvastatin-lactone / ortho-hydroxy-atorvastatin lactone; 2-hydroxy-atorvastatin-lactone-glucuronide; 2-hydroxy-S-ibuprofen; 2-hydroxy S-ibuprofen-glucuronide; 2-Hydroxycarbamazepine; 2-Hydroxy Carbamazepine Glucuronide; 2-Hydroxymetronidazole; 2-Hydroxymetronidazole Glucuronide; 3-hydroxy S-ibuprofen; 3-hydroxy S-ibuprofen-glucuronide; 3-methoxy-acetaminophen; 3-Hydroxycarbamazepine; 3-Hydroxy Carbamazepine Glucuronide; 3-Hydroxydesloratadine; 3-Hydroxydesloratadine Glucuronide; 3-Hydroxy N-Desethylamiodarone (3-Hydroxy_MDEA) (M8); 3-Hydroxy N-Desethylamiodarone Glucuronide (3-Hydroxy_MDEA_Glc) (M15); 3-Hydroxymorphinan; 3-Hydroxymorphinan O-Glucuronide; 4-Amino-5-hydroxymethyl-2-methylpyrimidine; 4-Dehydroxytempol; 4-Dehydroxytempol 1-O-Glucuronide; 4-OH-midazolam-glucuronide; 4-Hydroxydiclofenac; 4-Hydroxydiclofenac Glucuronide; 4-Hydroxybenzyl Ketoprofen; 4-Hydroxybenzyl Ketoprofen Glucuronide; 4-Hydroxy Levamisole (M1); 4-Hydroxy Levamisole Glucuronide; 4-Hydroxymethamphetamine; 4-Hydroxymethamphetamine Glucuronide; 4-Hydroxypropanolol; 4-Hydroxypropranolol Glucuronide; 4-Hydroxytriazolam; 4-Hydroxy Triazolam Glucuronide; 4-Hydroxyvoriconazole; 4-Hydroxyvoriconazole Glucuronide; 4-OH-midazolam; 5-Hydroxy-Sulfapyridine; 5-Hydroxy-Sulfapyridine-O-Glucuronide; 5-hydroxy-fluvastatin; 5-hydroxy-fluvastatin-glucuronide; 6-beta-OH-gliclazide; 6-beta-OH-gliclazide-glucuronide; 6-hydroxy-fluvastatin; 6-hydroxy-fluvastatin-glucuronide; 7-Aminoclonazepam; 7-beta-OH-gliclazide; 7-beta-OH-gliclazide-glucuronide; 7-hydroxy-Efavirenz; 7-hydroxy-Efavirenz Glucuronide; 8,14-Dihydroxyefavirenz; 8,14-Dihydroxyefavirenz Glucuronide; 8-hydroxy-Efavirenz; 8-hydroxy-Efavirenz Glucuronide; chenodeoxycholate; L-cysteate(1-); N-Hydroxylated Phenacetin; N-Hydroxylated Phenacetin Glucuronide; R-6-Hydroxywarfarin; R-6-Hydroxywarfarin Glucuronate; R-7-Hydroxywarfarin; R-7-Hydroxy Warfarin Glucuronate; R-8-Hydroxywarfarin; R-8-Hydroxywarfarin Glucuronate; S-4-Hydroxywarfarin; S-4-Hydroxywarfarin Glucuronate; S-6-Hydroxywarfarin; S-6-Hydroxywarfarin Glucuronate; Acetate; Acetyl 4-Aminobenzoylglycine; Acetyl 4-Aminobenzoylglycine Glucuronide; Acetaldehyde; N-acetyl-D-glucosamine; acetaminophen/ paracetamol; Acetaminophen Glucuronide; Acetaminophen glucuronide; Adenosylcobalamin; L-alanyl-L-aspartate; L-alanyl-L-glutamine; L-alanyl-L-glutamate; L-alanylglycine; L-alanyl-L-histidine; L-alanyl-L-leucine; L-alanyl-L-threonine; Allantoin; 4-Hydroxyalprazolam; 4-Hydroxyalprazolam Glucuronide; Alpha-Hydroxyalprazolam; Alpha-Hydroxyalprazolam Glucuronide; Desmethylalfentanil (AM14); Desmethylalfentanil Glucuronide (AM14 Glucuronide); AM1c (cyclosporine); AM1c-glucuronide (cyclosporine); N-(4-Hydroxyphenyl)Propanamide (AM5); N-(4-Hydroxyphenyl)Propanamide Glucuronide (AM5 Glucuronide); Desmethylnoralfentanil (AM6); Desmethylnoralfentanil Glucuronide (AM6 Glucuronide); Amiodarone; Carboxylamiodarone (M12); Carboxylamiodarone Glucuronide (M19); Amiodarone Glucuronide (M16); 4-Aminobenzoylglycine; 4-Aminobenzoylglycine Glucuronide; Oxidation Product Of M3 M6; Amantadine M6 Glucuronide; 7-Amino Nitrozepam; L-arabinose; Arbutin; L-arginine; Arsenobetaine; atorvastatin-acid; atorvastatin-acyl-glucuronide / G2; atorvastatin-ether-glucuronide -G1; atorvastatin-lactone; atorvastatin-lactone-ether-glucuronide / G3; (Bis-(P-Hydroxyphenyl)-Pyridyl-2-Methane; Bis-(P-Hydroxy-Phenyl)-Pyridyl-2-Methane Glucuronide; BILR 355; BILR M10; BILR M12; BILR M14; BILR M15; BILR M16; BILR M7; Bosentan; Bosentan Glucuronide; Biotin; butanesulfonate; benzoate; Benzoic Acid Glucuronide; calcium(2+); S-carboxy ibuprofen; S-carboxy ibuprofen glucuronide; Cob(I)alamin; Cob(II)alamin; Carbamazepine; Carbamazepine Glucuronide; Cadmium; CD6168; CD6168 Glucuronide; cellobiose; L-cysteinylglycine.
Boundary reactions, extracellular space, both ways: Chloramphenicol; Chloramphenicol 3-Glucuronide; Choline; Cholate; Citrate; Chloride; Celecoxib; Carboxycelecoxib; Carboxycelecoxib Glucuronide; Celecoxib Glucuronide; Clopidogrel Carboxylic Acid; Clopidogrel Acyl-Beta-D-Glucuronide; Carbon dioxide; Co2+; chromate; cerivastatin-M1; cerivastatin-M23; cytosine; Cu2+; cerivastatin-M1-glucuronide; cerivastatin-M23-glucuronide; Clonazepam; Deaminated Amiodarone (M5); Deaminated Amiodarone Glucuronide (M14); Diclofenac; Diclofenac Acyl Glucuronide; deoxycholic acid; Di-N-Desethylamiodarone (DDEA); Di-N-Desethylamiodarone Glucuronide Conjugate (DDEA_Glc); Desmethylastemizole; Desmethylastemozole Glucuronide; Dextrin; Gemcitabine; 2,2-Difluorodeoxyuridine; glycochenodeoxycholate; Digoxin; Digoxin 16-Glucuronide; Deleobuvir; Deleobuvir Glucuronide; 5-O-Desmethyl Donepezil; 6-O-Desmethyldonepezil; Donepezil Metabolite M11; Donepezil Metabolite M12; Donepezil Metabolite M13; Donepezil Metabolite M14; Donepezil Metabolite M9; Etravarine Dihydroxylated (M4, M5, M6); Etravarine Dihydroxylated Glucuronide; Dihydroxyvoriconazole; Dihydroxyvoriconazole Glucuronide; 2-deoxy-D-ribose; Dextrorphan; Dextrorphan O-Glucuronide; Efavirenz; Efavirenz Glucuronide; Eltrombopag; Eltrombopag Glucuronide (M2); Eltrombopag M3 (Glucuronide Conjugate); Eltrombopag M4 (Glucuronide Conjugate); Estradiol c; Estriol c; Estrone cytosol; ethanesulfonate; Ethanol; Ezetimibe; Ezetimibe Glucuronide; Fe2+; Fe3+; Folate; Formate; D-Fructose; Fumarate; fluvastatin; fluvstatin-glucuronide; des-isopropyl-dihydro-fluvastatin-tetranor; des-isopropyl-dihydro-fluvastatin-tetranor-glucuronide; D-Galactose; galactitol; D-Glucosamine; glycocholate; glucuronide-conjugate of 3-methoxy-acetaminophen; D-glucose; D-glucuronate; L-glutamine; Galantamine; Galantamine Glucuronide; L-glutamate; Glycine; Glycyl-L-asparagine; Glycyl-L-aspartate; glycine betaine; Glycerol; Glycerol 3-phosphate; Gly-Cys; Glycyl-L-glutamine; Glycyl-L-glutamate; Glycylleucine; Glycyl-L-methionine; Glycylphenylalanine; Glycylproline; Glycyl-L-tyrosine; Gemfibrozil; Gemfibrozil 1-O-Beta-Glucuronide; Gemfibrozil M1 (4-Ring Hydroxylated Metabolite); Gemfibrozil M2 (Benzyl Alcohol Metabolite); Gemfibrozil M3 (Benzoic Acid Metabolite); M3 Glucuronide; M2 Glucuronide; M1 Glucuronide; glucuronide-thiomethyl-acetaminophen conjugate; proton; Hydrogen; Water; hexanesulfonate; Hg2+; Hesperetin; Hesperetin 3,7-Diglucuronide; Hesperetin 3-O-Glucuronide (Aglycone Of Hesperidin); Hesperetin 3-O-Sulfate; Hesperetin 3-O-Glucuronide 7-Sulfate; Hesperetin 7-O-Glucuronide (Aglycone Of Hesperidin); Hesperetin 7-O-Sulfate; Hesperetin 7-O-Glucuronide 3-Sulfate; Hypoxanthine; ibuprofen-S; ibuprofen acyl glucuronide; L-isoleucine; Indomethacin; Indomethacin Glucuronide; Indole; Indinavir; Indanyl Glucuronide M1; Isethionic acid; Isosorbide 5-Mononitrate; Isosorbide 5-Mononitrate 2-Beta-D-Glucuronide; potassium; Ketoprofen (2-(3-Benzoylphenyl)Propionic Acid); Ketoprofen Glucuronide; D-lactate; L-lactate; Lactulose; Lactose; L-leucine; Losartan-E3174/ losartan-M6; Losartan; Losartan-N1-glucuronide; Losartan-M4 (glucuronide derivative); Losartan-N2-glucuronide / Losartan-M7; L-lysine; Maltose.
Boundary reactions, extracellular space, both ways: Maltohexaose; maltotriose; D-Mannose; mannotriose (beta-1,4); Midazolam; Midazolam Glucuronide; Midazolam-Glucuronide; Melibiose; D-Methionine; L-methionine; L-methionyl-L-alanine; L-methionine-R-sulfoxide; L-Methionine Sulfoxide; magnesium; Misonidazole; Misonidazole Glucuronide; Mn2+; D-Mannitol; 3-(n-Morpholino)Propanesulfonic Acid; Menaquinone 8; Morphine; Morphine 3-Glucuronide; Morphine 6-Glucuronide; methanesulfonate; Metronidazole; Metronidazole Beta-D-Glucuronide; Sodium; Nicotinate; Nitrosochloramphenicol; Ammonium; NMN; Nitrate; Nisoldipine (M5); Nisoldipine (M5) Glucuronide; Norverapamil; Norverapamil Glucuronide; Nitrazepam, Benzalin, Neozepam; O2; octadecanoate (n-C18:0); O-Desmethylepigalantamine; O-Desmethylepigalantamine Glucuronide; O-Desmethylgalantamine; O-Desmethylgalantamine Glucuronide; Etravarine Monohydroxylated (M1, M2, M3); Etravarine Monohydroxylated Glucuronide (M7); P-Hydroxyphenobarbital; Phenobarbital O-Glucuronide; Ornithine; Lead; p-Cresol; Protoheme; p-hydroxyphenylpropionic acid; 3-(3-Hydroxyphenyl)Propionate Glucuronide; Phenacetin Glucuronide; hydrogenphosphate; (R)-Pantothenate; Diphosphate; L-proline; Probenecid; Probenecid Acyl Beta-D-Glucuronide; Prontosil; Prontosil Glucuronide; Propranolol; Propranolol Glucuronide; Paroxetine Mi; Paroxetine Mii; Paroxetine Mii Glucuronide; Paroxetine Mi Glucuronide; Putrescine; pitavastatin; pitavastatin-glucuronide; pravastatin; pravastatin glucuronide; Pyridoxine; R406; Lactam N-Glucuronide Of R406; R529; Glucuronide R529; Regorafenib; Repaglinide; Repaglinide Acyl-Beta-D-Glucuronide; D-ribose; Riboflavin; SKF 104557 (N-Despropyl Ropinirole); SKF 104557 Carbamyl Glucuronide; SKF 96990; SKF 96990 Glucuronide; Hydroxy Ropinirole; SKF 89124 Glucuronide; rosuvastatin; rosuvastatin-glucuronide; Salicin; Sb-611855 (Intermediate Of M3); Sb_Y (Intermediate Of M4); D-glucitol; SCH 488128; SCH 57871; SCH 57871 Glucuronide; L-serine; Nw 1689 (N-Dealkylated Safinamide); Nw 1689 Acyl Glucuronide; Sulfathiazole; Sulfathiazole Glucuronide; Siroheme; simvastatin-acyl-glucuronide; 2-Sulfamoylacetylphenol; 2-Sulfamoylacetylphenol Glucuronide; simvastatin dihydroxy acid form; SN-38; SN38 glucuronide; sulfate; Spermidine; Sulfinpyrazone; Sulfinpyrazone Glucuronide; Sulfinpyrazone Sulfone; Sulfinpyrazone Sulfone Glucuronide; Sitagliptin; Sitagliptin M3 (Ether Glucuronide Conjugate Of A Hydroxylated Derivative); Sitagliptin M4 (N-Carbomyl Glucuronide Conjugate); Stachyose; Succinate; Sucrose; sulfoacetate; N-(2-Methyl-3-Chlorophenyl)-Anthranilic Acid; Taurine; taurocholate; taurochenodeoxycholate; Taurodeoxycholic acid; Troglitazone; Troglitazone Glucuronide; Thiamin; thiomethyl-sulphoxide-conjugate-acetaminophen; Tolfenamic Acid; Tolfenamic Acid 1A; Tolfenamic Acid 1B; Tolfenamic Acid 1X; Tolfenamic Acid 2; Tolfenamic Acid 2A; Tolfenamic Acid 3; Tolfenamic Acid 4; N-(2-Hydroxymethyl-3-Chlorophenyl)-Anthranilic Acid; N-(2-Hydroxymethyl-3-Chloro-4-Hydroxyphenyl)-Anthranilic Acid; N-(2-Formyl-3-Chlorophenyl) Anthranilic Acid; N-(2-Methyl-3- Chloro-4-Hydroxyphenyl)-Anthranilic Acid; Tolfenamic Acid M4A; N-(2-Methyl-3-Chloro-5-Hydroxyphenyl)-Anthranilic Acid; Tolfenamic Acid M5A; Tolfenamic Acid M5B; N-(2-Carboxy-3-Chlorophenyl)-Anthranilic Acid; N-(2-Methyl-3-Chloro-4-Metoxyphenyl)-Anthranilic Acid.
Boundary reactions, extracellular space, both ways: Telmisartan; Telmisartan Glucuronide; trimethylamine; thiomethyl-conjugate-acetaminophen; Tolcapone; Tolcapone N-Acetyl Amino Metabolite; Tolcapone N-Acetyl Amino Glucuronide; Tolcapone Amine Derivative; Tolcapone Amine Glucuronide; Tolcapone 3-Beta-D-Glucuronide; Tempol 1-O-Glucuronide And 4-O-Glucoside; Tempol 4-O-Glucoside; Tempol 4-O-Glucuronide; Tempol Hydroxylamine; Trehalose; thiomethyl-sulphoxide-acetaminophen-glucuronide; uracil; Urea; L-valine; Xanthine; aldehydo-D-xylose; Zinc.